Alanine, aspartate and glutamate metabolism in an organism or community that the file does not name
Subsystem of bin43.fa_assembly.RAST.mdl (vicru93/Community-scale-metabolic-modelling-in-AD), a genome-scale metabolic model of an organism or community that the file does not name. It holds 9 reactions and 8 genes.
The model file names no subsystems; reactions are grouped by the subsystem or pathway that their identifiers have in BiGG, VMH, KEGG or MetaCyc, so a group may be only a fragment of its pathway.

1. L-Aspartate:ammonia ligase (AMP-forming) (rxn00340_c0), EC 6.3.1.1, 6.3.5.4
   ATP + NH3 + L-Aspartate => PPi + AMP + 2 H+ + L-Asparagine  (cytosol)
   Genes: bin43.fa_assembly.RAST.CDS.565_mRNA and bin43.fa_assembly.RAST.CDS.565

2. L-Asparagine amidohydrolase (rxn00342_c0), EC 3.5.1.38, 3.5.1.1
   H2O + L-Asparagine => NH3 + L-Aspartate  (cytosol)
   Genes: bin43.fa_assembly.RAST.CDS.1307_mRNA and bin43.fa_assembly.RAST.CDS.1307

3. L-Aspartate:2-oxoglutarate aminotransferase (rxn00260_c0), EC 2.6.1.1
   2-Oxoglutarate + L-Aspartate <=> L-Glutamate + Oxaloacetate  (cytosol)
   Genes: bin43.fa_assembly.RAST.CDS.827 or bin43.fa_assembly.RAST.CDS.827

4. L-Glutamate:ammonia ligase (ADP-forming) (rxn00187_c0), EC 6.3.1.2
   ATP + NH3 + L-Glutamate => ADP + Phosphate + L-Glutamine + H+  (cytosol)

5. L-Glutamine amidohydrolase (rxn00189_c0), EC 3.5.1.2, 3.5.1.38, 6.3.5.5, 6.3.5.4
   H2O + L-Glutamine => NH3 + L-Glutamate  (cytosol)
   Genes: bin43.fa_assembly.RAST.CDS.893

6. L-glutamine:D-fructose-6-phosphate isomerase (deaminating) (rxn00555_c0), EC 2.6.1.16
   L-Glutamine + D-fructose-6-phosphate => L-Glutamate + D-Glucosamine phosphate  (cytosol)

7. L-Aspartate ammonia-lyase (rxn00347_c0), EC 3.5.1.38, 4.3.1.1
   L-Aspartate <=> NH3 + Fumarate  (cytosol)
   Genes: bin43.fa_assembly.RAST.CDS.1334_mRNA and bin43.fa_assembly.RAST.CDS.1334

8. L-Citrulline:L-aspartate ligase (AMP-forming) (rxn01434_c0), EC 6.3.4.5
   ATP + L-Aspartate + Citrulline => PPi + AMP + 2 H+ + L-Argininosuccinate  (cytosol)

9. 2-(Nomega-L-arginino)succinate arginine-lyase (fumarate-forming) (rxn00802_c0), EC 4.3.2.1
   L-Argininosuccinate => L-Arginine + Fumarate  (cytosol)

Genes: bin43.fa_assembly.RAST.CDS.565_mRNA, bin43.fa_assembly.RAST.CDS.565, bin43.fa_assembly.RAST.CDS.893, bin43.fa_assembly.RAST.CDS.827, bin43.fa_assembly.RAST.CDS.1307_mRNA, bin43.fa_assembly.RAST.CDS.1307, bin43.fa_assembly.RAST.CDS.1334_mRNA, bin43.fa_assembly.RAST.CDS.1334